Fatty acid biosynthesis in Streptococcus dysgalactiae subsp. equisimilis (strain GGS_124)
Subsystem of Path2Models BMID000000141671, a genome-scale metabolic model of Streptococcus dysgalactiae subsp. equisimilis (strain GGS_124). It holds 48 reactions and 14 genes.
The model assigns no subsystems; reactions are grouped by the KEGG pathway of their KEGG reaction, so a group may be only a fragment of its pathway. Arrows are two-way because the pipeline did not curate directions.

1. Hexadecanoyl-[acyl-carrier protein]:malonyl-CoA C-acyltransferase(decarboxylating, oxoacyl- and enoyl-reducing), EC 1.3.1.9, 2.3.1.86
   H(+) + NADH(2-) + trans-Hexadec-2-enoyl-[acp] <-> NAD(+) + palmitoyl-[acyl-carrier protein]  (intracellular)
   Genes: SDEG_1596 or SDEG_1820

2. R07762, EC 2.3.1.179, 2.3.1.199, 2.3.1.41
   CO(2) + 3-Oxostearoyl-[acp] + holo-[acyl-carrier protein] <-> carboxyacetyl-[acyl-carrier protein] + palmitoyl-[acyl-carrier protein]  (intracellular)
   Genes: SDEG_1817

3. Oleoyl-[acyl-carrier protein] hydrolase, EC 2.3.1.85, 3.1.2.14
   H2O + palmitoyl-[acyl-carrier protein] <-> H(+) + palmitate + holo-[acyl-carrier protein]  (intracellular)
   Genes: SDEG_1235

4. R08163, EC 3.1.2.14
   stearate + holo-[acyl-carrier protein] <-> Octadecanoyl-[acyl-carrier protein] + H2O  (intracellular)
   Genes: SDEG_1235

5. R07765, EC 1.3.1.93
   H(+) + NADH(2-) + (2E)-Octadecenoyl-[acp] <-> Octadecanoyl-[acyl-carrier protein] + NAD(+)  (intracellular)
   Genes: SDEG_1596 or SDEG_1820

6. Tetradecanoyl-[acyl-carrier protein]:malonyl-CoA C-acyltransferase(decarboxylating, oxoacyl- and enoyl-reducing), EC 1.3.1.9, 2.3.1.86
   H(+) + NADH(2-) + trans-Tetradec-2-enoyl-[acp] <-> myristoyl-[acyl-carrier protein] + NAD(+)  (intracellular)
   Genes: SDEG_1596 or SDEG_1820

7. R08159, EC 3.1.2.14
   H2O + myristoyl-[acyl-carrier protein] <-> H(+) + myristate + holo-[acyl-carrier protein]  (intracellular)
   Genes: SDEG_1235

8. Oleoyl-[acyl-carrier-protein] hydrolase, EC 3.1.2.14
   oleate + holo-[acyl-carrier protein] <-> Oleoyl-[acyl-carrier protein] + H2O  (intracellular)
   Genes: SDEG_1235

9. Dodecanoyl-[acyl-carrier-protein] hydrolase, EC 3.1.2.14, 3.1.2.21
   H2O + a dodecanoyl-[acp] <-> H(+) + laurate + holo-[acyl-carrier protein]  (intracellular)
   Genes: SDEG_1235

10. acetyl-CoA:[acyl-carrier-protein] S-acetyltransferase, EC 2.3.1.179, 2.3.1.180, 2.3.1.38, 2.3.1.41, 2.3.1.85, 2.3.1.86
   CoA + acetyl-[acyl-carrier protein] <-> acetyl-CoA(4-) + holo-[acyl-carrier protein]  (intracellular)
   Genes: SDEG_1822

11. Acyl-[acyl-carrier-protein]:malonyl-[acyl-carrier-protein] C-acyltransferase (decarboxylating), EC 2.3.1.179, 2.3.1.180, 2.3.1.41, 2.3.1.85, 2.3.1.86
   acetyl-[acyl-carrier protein] + carboxyacetyl-[acyl-carrier protein] <-> acetoacetyl-[acyl-carrier protein] + CO(2) + holo-[acyl-carrier protein]  (intracellular)
   Genes: SDEG_1822 or SDEG_1817

12. Tetradecanoyl-[acyl-carrier protein]:malonyl-[acyl-carrier-protein] C-acyltransferase (decarboxylating), EC 2.3.1.179, 2.3.1.180, 2.3.1.41, 2.3.1.85, 2.3.1.86
   CO(2) + 3-oxopalmitoyl-[acyl-carrier protein] + holo-[acyl-carrier protein] <-> carboxyacetyl-[acyl-carrier protein] + myristoyl-[acyl-carrier protein]  (intracellular)
   Genes: SDEG_1817

13. dodecanoyl-[acyl-carrier-protein]:malonyl-[acyl-carrier-protein] C-acyltransferase (decarboxylating), EC 2.3.1.179, 2.3.1.180, 2.3.1.41, 2.3.1.85, 2.3.1.86
   CO(2) + 3-Oxotetradecanoyl-[acp] + holo-[acyl-carrier protein] <-> carboxyacetyl-[acyl-carrier protein] + a dodecanoyl-[acp]  (intracellular)
   Genes: SDEG_1817

14. Dodecanoyl-[acyl-carrier protein]:malonyl-CoA C-acyltransferase(decarboxylating, oxoacyl- and enoyl-reducing), EC 1.3.1.9, 2.3.1.86
   H(+) + NADH(2-) + trans-Dodec-2-enoyl-[acp] <-> a dodecanoyl-[acp] + NAD(+)  (intracellular)
   Genes: SDEG_1596 or SDEG_1820

15. Dodecanoyl-[acyl-carrier protein]: malonyl-CoA C-acyltransferase(decarboxylating, oxoacyl- and enoyl-reducing and thioester-hydrolysing), EC 1.3.1.10, 2.3.1.85
   H(+) + trans-Dodec-2-enoyl-[acp] + NADPH <-> NADP(+) + a dodecanoyl-[acp]  (intracellular)
   Genes: SDEG_1596 or SDEG_1820

16. R07763, EC 1.1.1.100
   H(+) + 3-Oxostearoyl-[acp] + NADPH <-> 3-Hydroxyoctadecanoyl-[acp] + NADP(+)  (intracellular)
   Genes: SDEG_0480 or SDEG_1818

17. R07764, EC 4.2.1.134
   H2O + (2E)-Octadecenoyl-[acp] <-> 3-Hydroxyoctadecanoyl-[acp]  (intracellular)
   Genes: SDEG_1815

18. (3R)-3-Hydroxypalmitoyl-[acyl-carrier-protein]:NADP+ oxidoreductase, EC 1.1.1.100, 2.3.1.85, 2.3.1.86
   H(+) + 3-oxopalmitoyl-[acyl-carrier protein] + NADPH <-> (3R)-3-Hydroxypalmitoyl-[acyl-carrier protein] + NADP(+)  (intracellular)
   Genes: SDEG_0480 or SDEG_1818

19. (3R)-3-Hydroxypalmitoyl-[acyl-carrier-protein] hydro-lyase, EC 2.3.1.85, 2.3.1.86, 4.2.1.59, 4.2.1.61
   H2O + trans-Hexadec-2-enoyl-[acp] <-> (3R)-3-Hydroxypalmitoyl-[acyl-carrier protein]  (intracellular)
   Genes: SDEG_1815

20. (3R)-3-Hydroxytetradecanoyl-[acyl-carrier-protein]:NADP+ oxidoreductase, EC 1.1.1.100, 2.3.1.85, 2.3.1.86
   H(+) + 3-Oxotetradecanoyl-[acp] + NADPH <-> (3R)-3-Hydroxytetradecanoyl-[acyl-carrier protein] + NADP(+)  (intracellular)
   Genes: SDEG_0480 or SDEG_1818

21. (3R)-3-Hydroxypalmitoyl-[acyl-carrier-protein] hydro-lyase, EC 2.3.1.85, 2.3.1.86, 4.2.1.59, 4.2.1.61
   H2O + trans-Tetradec-2-enoyl-[acp] <-> (3R)-3-Hydroxytetradecanoyl-[acyl-carrier protein]  (intracellular)
   Genes: SDEG_1815

22. (3R)-3-Hydroxydodecanoyl-[acyl-carrier-protein]:NADP+ oxidoreductase, EC 1.1.1.100, 2.3.1.85, 2.3.1.86
   H(+) + 3-Oxododecanoyl-[acp] + NADPH <-> (R)-3-Hydroxydodecanoyl-[acp] + NADP(+)  (intracellular)
   Genes: SDEG_0480 or SDEG_1818

23. (3R)-3-Hydroxybutanoyl-[acyl-carrier-protein] hydro-lyase, EC 2.3.1.85, 2.3.1.86, 4.2.1.58, 4.2.1.59, 4.2.1.60, 4.2.1.61
   H2O + trans-Dodec-2-enoyl-[acp] <-> (R)-3-Hydroxydodecanoyl-[acp]  (intracellular)
   Genes: SDEG_1815

24. (3R)-3-Hydroxydecanoyl-[acyl-carrier-protein]:NADP+ oxidoreductase, EC 1.1.1.100, 2.3.1.85, 2.3.1.86
   H(+) + 3-Oxodecanoyl-[acp] + NADPH <-> (3R)-3-Hydroxydecanoyl-[acyl-carrier protein] + NADP(+)  (intracellular)
   Genes: SDEG_0480 or SDEG_1818

25. (3R)-3-Hydroxybutanoyl-[acyl-carrier-protein] hydro-lyase, EC 2.3.1.85, 2.3.1.86, 4.2.1.58, 4.2.1.59, 4.2.1.60, 4.2.1.61
   H2O + trans-Dec-2-enoyl-[acp] <-> (3R)-3-Hydroxydecanoyl-[acyl-carrier protein]  (intracellular)
   Genes: SDEG_1815

26. (3R)-3-Hydroxyoctanoyl-[acyl-carrier-protein]:NADP+ oxidoreductase, EC 1.1.1.100, 2.3.1.85, 2.3.1.86
   H(+) + 3-Oxooctanoyl-[acp] + NADPH <-> (3R)-3-Hydroxyoctanoyl-[acyl-carrier protein] + NADP(+)  (intracellular)
   Genes: SDEG_0480 or SDEG_1818

27. (3R)-3-Hydroxybutanoyl-[acyl-carrier-protein] hydro-lyase, EC 2.3.1.85, 2.3.1.86, 4.2.1.58, 4.2.1.59, 4.2.1.61
   H2O + trans-Oct-2-enoyl-[acp] <-> (3R)-3-Hydroxyoctanoyl-[acyl-carrier protein]  (intracellular)
   Genes: SDEG_1815

28. (3R)-3-Hydroxyhexanoyl-[acyl-carrier-protein]:NADP+ oxidoreductase, EC 1.1.1.100, 2.3.1.85, 2.3.1.86
   H(+) + 3-Oxohexanoyl-[acp] + NADPH <-> (R)-3-Hydroxyhexanoyl-[acp] + NADP(+)  (intracellular)
   Genes: SDEG_0480 or SDEG_1818

29. (3R)-3-Hydroxybutanoyl-[acyl-carrier-protein] hydro-lyase, EC 2.3.1.85, 2.3.1.86, 4.2.1.58, 4.2.1.59
   H2O + trans-Hex-2-enoyl-[acp] <-> (R)-3-Hydroxyhexanoyl-[acp]  (intracellular)
   Genes: SDEG_1815

30. (3R)-3-Hydroxybutanoyl-[acyl-carrier protein]:NADP+ oxidoreductase, EC 1.1.1.100, 2.3.1.85, 2.3.1.86
   H(+) + acetoacetyl-[acyl-carrier protein] + NADPH <-> NADP(+) + (3R)-3-Hydroxybutanoyl-[acyl-carrier protein]  (intracellular)
   Genes: SDEG_0480 or SDEG_1818

31. (3R)-3-Hydroxybutanoyl-[acyl-carrier-protein] hydro-lyase, EC 4.2.1.58, 4.2.1.59
   H2O + But-2-enoyl-[acyl-carrier protein] <-> (3R)-3-Hydroxybutanoyl-[acyl-carrier protein]  (intracellular)
   Genes: SDEG_1815

32. Hexadecanoyl-[acyl-carrier protein:malonyl-CoA C-acyltransferase(decarboxylating, oxoacyl- and enoyl-reducing and thioester-hydrolysing), EC 1.3.1.10, 2.3.1.85
   H(+) + trans-Hexadec-2-enoyl-[acp] + NADPH <-> NADP(+) + palmitoyl-[acyl-carrier protein]  (intracellular)
   Genes: SDEG_1596 or SDEG_1820

33. Tetradecanoyl-[acyl-carrier protein]:malonyl-CoA C-acyltransferase(decarboxylating, oxoacyl- and enoyl-reducing and thioester-hydrolysing), EC 1.3.1.10, 2.3.1.85
   H(+) + trans-Tetradec-2-enoyl-[acp] + NADPH <-> NADP(+) + myristoyl-[acyl-carrier protein]  (intracellular)
   Genes: SDEG_1596 or SDEG_1820

34. Decanoyl-[acyl-carrier protein]:malonyl-CoA C-acyltransferase(decarboxylating, oxoacyl- and enoyl-reducing and thioester-hydrolysing), EC 1.3.1.10, 2.3.1.85
   H(+) + trans-Dec-2-enoyl-[acp] + NADPH <-> decanoyl-[acyl-carrier protein] + NADP(+)  (intracellular)
   Genes: SDEG_1596 or SDEG_1820

35. Decanoyl-[acyl-carrier protein]:malonyl-CoA C-acyltransferase(decarboxylating, oxoacyl- and enoyl-reducing), EC 1.3.1.9, 2.3.1.86
   H(+) + NADH(2-) + trans-Dec-2-enoyl-[acp] <-> decanoyl-[acyl-carrier protein] + NAD(+)  (intracellular)
   Genes: SDEG_1596 or SDEG_1820

36. Decanoyl-[acyl-carrier protein]:malonyl-[acyl-carrier-protein] C-acyltransferase (decarboxylating), EC 2.3.1.179, 2.3.1.180, 2.3.1.41, 2.3.1.85, 2.3.1.86
   CO(2) + 3-Oxododecanoyl-[acp] + holo-[acyl-carrier protein] <-> decanoyl-[acyl-carrier protein] + carboxyacetyl-[acyl-carrier protein]  (intracellular)
   Genes: SDEG_1817

37. Octanoyl-[acyl-carrier protein]:malonyl-[acyl-carrier-protein] C-acyltransferase (decarboxylating), EC 2.3.1.179, 2.3.1.180, 2.3.1.41, 2.3.1.85, 2.3.1.86
   CO(2) + 3-Oxodecanoyl-[acp] + holo-[acyl-carrier protein] <-> carboxyacetyl-[acyl-carrier protein] + octanoyl-[acyl-carrier protein]  (intracellular)
   Genes: SDEG_1817

38. hexanoyl-[acyl-carrier protein]:malonyl-[acyl-carrier-protein] C-acyltransferase (decarboxylating), EC 2.3.1.179, 2.3.1.180, 2.3.1.41, 2.3.1.85, 2.3.1.86
   CO(2) + 3-Oxooctanoyl-[acp] + holo-[acyl-carrier protein] <-> carboxyacetyl-[acyl-carrier protein] + Hexanoyl-[acp]  (intracellular)
   Genes: SDEG_1817

39. Hexanoyl-[acyl-carrier protein]:malonyl-CoA C-acyltransferase(decarboxylating, oxoacyl- and enoyl-reducing), EC 1.3.1.9, 2.3.1.86
   H(+) + NADH(2-) + trans-Hex-2-enoyl-[acp] <-> Hexanoyl-[acp] + NAD(+)  (intracellular)
   Genes: SDEG_1596 or SDEG_1820

40. Hexanoyl-[acyl-carrier protein]:oxoacyl- and enoyl-reducing and thioester-hydrolysing), EC 1.3.1.10, 2.3.1.85
   H(+) + trans-Hex-2-enoyl-[acp] + NADPH <-> Hexanoyl-[acp] + NADP(+)  (intracellular)
   Genes: SDEG_1596 or SDEG_1820

41. Octanoyl-[acyl-carrier protein]:malonyl-CoA C-acyltransferase(decarboxylating, oxoacyl- and enoyl-reducing and thioester-hydrolysing), EC 1.3.1.10, 2.3.1.85
   H(+) + trans-Oct-2-enoyl-[acp] + NADPH <-> NADP(+) + octanoyl-[acyl-carrier protein]  (intracellular)
   Genes: SDEG_1596 or SDEG_1820

42. Butyryl-[acyl-carrier protein]:malonyl-CoA C-acyltransferase(decarboxylating, oxoacyl- and enoyl-reducing and thioester-hydrolysing), EC 1.3.1.10
   H(+) + But-2-enoyl-[acyl-carrier protein] + NADPH <-> Butyryl-[acp] + NADP(+)  (intracellular)
   Genes: SDEG_1596 or SDEG_1820

43. Butyryl-[acyl-carrier protein]:malonyl-CoA C-acyltransferase(decarboxylating, oxoacyl- and enoyl-reducing), EC 1.3.1.9, 2.3.1.86
   H(+) + NADH(2-) + But-2-enoyl-[acyl-carrier protein] <-> Butyryl-[acp] + NAD(+)  (intracellular)
   Genes: SDEG_1596 or SDEG_1820

44. butyryl-[acyl-carrier protein]:malonyl-[acyl-carrier-protein] C-acyltransferase (decarboxylating), EC 2.3.1.179, 2.3.1.180, 2.3.1.41, 2.3.1.85, 2.3.1.86
   CO(2) + 3-Oxohexanoyl-[acp] + holo-[acyl-carrier protein] <-> carboxyacetyl-[acyl-carrier protein] + Butyryl-[acp]  (intracellular)
   Genes: SDEG_1817

45. Malonyl-CoA:[acyl-carrier-protein] S-malonyltransferase, EC 2.3.1.0, 2.3.1.39, 2.3.1.85, 2.3.1.86
   CoA + carboxyacetyl-[acyl-carrier protein] <-> malonyl-CoA(5-) + holo-[acyl-carrier protein]  (intracellular)
   Genes: SDEG_1819

46. Acetyl-CoA:carbon-dioxide ligase (ADP-forming), EC 6.4.1.2
   H(+) + malonyl-CoA(5-) + ADP + phosphate <-> acetyl-CoA(4-) + ATP + bicarbonate  (intracellular)
   Genes: SDEG_1812 or SDEG_1813 or SDEG_1814 or SDEG_1816

47. Octanoyl-[acyl-carrier protein]:malonyl-CoA C-acyltransferase(decarboxylating, oxoacyl- and enoyl-reducing), EC 1.3.1.9, 2.3.1.86
   H(+) + NADH(2-) + trans-Oct-2-enoyl-[acp] <-> NAD(+) + octanoyl-[acyl-carrier protein]  (intracellular)
   Genes: SDEG_1596 or SDEG_1820

48. Palmitate:CoA ligase (AMP-forming), EC 6.2.1.12, 6.2.1.3
   diphosphate(3-) + AMP + palmitoyl-CoA <-> palmitate + CoA + ATP  (intracellular)
   Genes: SDEG_0562